A KEGG organism pathway
Organism: Paraburkholderia phytofirmans OLGA172 (Prokaryotes > Bacteria > Betaproteobacteria > Paraburkholderia)
The steps and any description are KEGG's general ones. This genome's genes are matched to them by orthology.

Reaction sequence 1 (genes listed for only part of it):
Step 1: Pyruvate => (R)-2-Methylmalate. Reaction R07399. No gene is listed for this step.
Step 2: (R)-2-Methylmalate <=> 2-Methylmaleate. (R)-2-Methylmalate <=> 2-Methylmaleate + H2O (R03896, EC 4.2.1.35). Catalysed by 3-isopropylmalate/(R)-2-methylmalate dehydratase large subunit: AYM40_22120, AYM40_30685, AYM40_21545; 3-isopropylmalate/(R)-2-methylmalate dehydratase small subunit: AYM40_22130, AYM40_32695, AYM40_21540.
Step 3: 2-Methylmaleate <=> D-erythro-3-Methylmalate. 2-Methylmaleate + H2O <=> D-erythro-3-Methylmalate (R03898, EC 4.2.1.35). Catalysed by 3-isopropylmalate/(R)-2-methylmalate dehydratase large subunit: AYM40_22120, AYM40_30685, AYM40_21545; 3-isopropylmalate/(R)-2-methylmalate dehydratase small subunit: AYM40_22130, AYM40_32695, AYM40_21540.
Step 4: D-erythro-3-Methylmalate <=> 2-Oxobutanoate. 2-Oxobutanoate + CO2 + NADH + H+ <=> D-erythro-3-Methylmalate + NAD+ (R00994, EC 1.1.1.85). Catalysed by 3-isopropylmalate dehydrogenase: AYM40_22135.

Further reactions:
* Pyruvate => (S)-2-Acetolactate. (S)-2-Acetolactate + CO2 <=> 2 Pyruvate (R00226, EC 2.2.1.6). Catalysed by acetolactate synthase I/II/III large subunit: AYM40_34990, AYM40_04545, AYM40_10620, AYM40_19950, AYM40_05115; acetolactate synthase I/III small subunit: AYM40_05120.
* Itaconate <=> Itaconyl-CoA. ATP + Itaconate + CoA <=> ADP + Orthophosphate + Itaconyl-CoA (R02404, EC 6.2.1.5). Catalysed by succinyl-CoA synthetase alpha subunit: AYM40_17170; succinyl-CoA synthetase beta subunit: sucC (AYM40_17175).

This pathway is C5-Branched dibasic acid metabolism - Paraburkholderia phytofirmans OLGA172.
KEGG pathway buz00660
Class: Metabolism > Carbohydrate metabolism
